One subsystem of Path2Models BMID000000140996, a genome-scale metabolic model of Yarrowia lipolytica (strain CLIB 122 / E 150): 13 reactions and 11 genes.
The model assigns no subsystems; reactions are grouped by the KEGG pathway of their KEGG reaction, so a group may be only a fragment of its pathway. Arrows are two-way because the pipeline did not curate directions.

reaction | equation | compartment | EC | gene rule | PMID
Palmitoyl-CoA hydrolase | H2O + palmitoyl-CoA ⇌ H(+) + palmitate + CoA | intracellular | 3.1.2.2, 3.1.2.22 | YALI0F14135g or YALI0D17864g | -
R07950 | FAD + (6Z,9Z,12Z,15Z,18Z)-Tetracosapentaenoyl-CoA ⇌ FADH2 + (2E,6Z,9Z,12Z,15Z,18Z)-Tetracosahexa-2,6,9,12,15,18-enoyl-CoA | intracellular | 1.3.3.6 | YALI0C23859g or YALI0D24750g or YALI0F10857g | -
R07758 | H(+) + malonyl-CoA(5-) + palmitoyl-CoA ⇌ CoA + CO(2) + 3-oxooctadecanoyl-CoA(4-) | intracellular | 2.3.1.199 | YALI0B20196g | -
R07759 | H(+) + 3-oxooctadecanoyl-CoA(4-) + NADPH ⇌ 3-hydroxyoctadecanoyl-CoA(4-) + NADP(+) | intracellular | 1.1.1.-, 1.1.1.211, 1.1.1.330 | YALI0A06787g | -
R07760 | H2O + trans-2-octadecenoyl-CoA(4-) ⇌ 3-hydroxyoctadecanoyl-CoA(4-) | intracellular | 4.2.1.-, 4.2.1.134, 4.2.1.17, 4.2.1.74 | YALI0F11935g | -
R07763 | H(+) + 3-Oxostearoyl-[acp] + NADPH ⇌ 3-Hydroxyoctadecanoyl-[acp] + NADP(+) | intracellular | 1.1.1.100 | YALI0A06787g | -
R07764 | H2O + (2E)-Octadecenoyl-[acp] ⇌ 3-Hydroxyoctadecanoyl-[acp] | intracellular | 4.2.1.134 | YALI0F11935g | -
R07761 | H(+) + NADPH + trans-2-octadecenoyl-CoA(4-) ⇌ stearoyl-CoA(4-) + NADP(+) | intracellular | 1.3.1.-, 1.3.1.38 | YALI0A04983g | -
steroyl-CoA,hydrogen-donor:oxygen oxidoreductase | 2 H(+) + 2 ferrocytochrome b5 + stearoyl-CoA(4-) + dioxygen ⇌ 2 ferricytochrome b5 + 2 H2O + oleoyl-CoA(4-) | intracellular | 1.14.19.1 | YALI0C05951g | -
R07762 | CO(2) + 3-Oxostearoyl-[acp] + holo-[acyl-carrier protein] ⇌ carboxyacetyl-[acyl-carrier protein] + palmitoyl-[acyl-carrier protein] | intracellular | 2.3.1.179, 2.3.1.199, 2.3.1.41 | YALI0F30679g or YALI0B20196g | -
R07765 | H(+) + NADH(2-) + (2E)-Octadecenoyl-[acp] ⇌ Octadecanoyl-[acyl-carrier protein] + NAD(+) | intracellular | 1.3.1.93 | YALI0A04983g | -
Acyl-[acyl-carrier-protein],hydrogen-donor:oxygen oxidoreductase | Oleoyl-[acyl-carrier protein] + 2 H2O + an oxidized electron acceptor ⇌ Octadecanoyl-[acyl-carrier protein] + AH2 + dioxygen | intracellular | 1.14.19.2 | YALI0C05951g | -
R07934 | FAD + (6Z,9Z,12Z,15Z,18Z,21Z)-Tetracosahexaenoyl-CoA ⇌ FADH2 + (2E,6Z,9Z,12Z,15Z,18Z,21Z)-Tetracosahepta-2,6,9,12,15,18,21-enoyl- CoA | intracellular | 1.3.3.6 | YALI0C23859g or YALI0D24750g or YALI0F10857g | -

Genes: YALI0F30679g, YALI0B20196g, YALI0F14135g, YALI0D17864g, YALI0C23859g, YALI0D24750g, YALI0F10857g, YALI0A06787g, YALI0F11935g, YALI0A04983g, YALI0C05951g

Subsystem: Biosynthesis of unsaturated fatty acids